55565.0 (lanl/friendlyNets): Ubiquinone and other terpenoid-quinone biosynthesis
Organism: Actinomyces graevenitzii
11 reactions and 7 genes.
The model file names no subsystems; reactions are grouped by the subsystem or pathway that their identifiers have in BiGG, VMH, KEGG or MetaCyc, so a group may be only a fragment of its pathway.

- 2-Oxoglutarate + L-Tyrosine <=> L-Glutamate + p-hydroxyphenylpyruvate in the cytosol. L-Tyrosine:2-oxoglutarate aminotransferase (EC 2.6.1.1, 2.6.1.5, 2.6.1.57), encoded by UQF80122.1.
- Chorismate <=> Isochorismate in the cytosol. Chorismate hydroxymutase (EC 5.4.4.2, 5.4.99.6), encoded by UQF80022.1 or UQF80022.1.
- Isochorismate + 2-Oxoglutarate + H+ => 2-Succinyl-5-enolpyruvyl-6-hydroxy-3-cyclohexene-1-carboxylate + CO2 in the cytosol. 2-succinyl-5-enolpyruvyl-6-hydroxy-3-cyclohexene-1-carboxylate synthase (EC 2.2.1.9), encoded by UQF80020.1.
- 2-Succinyl-5-enolpyruvyl-6-hydroxy-3-cyclohexene-1-carboxylate => Pyruvate + SHCHC in the cytosol. 2-succinyl-6-hydroxy-2,4-cyclohexadiene-1-carboxylate synthase (EC 4.2.99.20), no gene assigned.
- SHCHC => H2O + Succinylbenzoate in the cytosol. (1R,6R)-6-hydroxy-2-succinylcyclohexa-2,4-diene-1-carboxylate hydrolyase (2-succinylbenzoate-forming) (EC 4.2.1.113), encoded by UQF80019.1.
- Succinylbenzoate + ATP + CoA => PPi + AMP + H+ + Succinylbenzoyl-CoA in the cytosol. O-Succinylbenzoate:CoA ligase (AMP-forming) (EC 6.2.1.26), encoded by UQF79970.1.
- H+ + Succinylbenzoyl-CoA => 1,4-Dihydroxy-2-naphthoyl-CoA + H2O in the cytosol. 4-(2-carboxyphenyl)-4-oxobutanoyl-CoA dehydratase (cyclizing) (EC 4.1.3.36), encoded by UQF80018.1.
- 4-Hydroxybenzoate + Farnesylfarnesylgeraniol => 3-Octaprenyl-4-hydroxybenzoate + PPi + H+ in the cytosol. all-trans-octaprenyl-diphosphate:4-hydroxybenzoate 3-octaprenyltransferase (EC 2.5.1.-, 2.5.1.39), no gene assigned.
- 2-Octaprenyl-6-methoxyphenol + NADPH + O2 => H2O + NADP + H+ + 2-Octaprenyl-6-methoxy-1,4-benzoquinone in the cytosol. rxn03396 (EC 1.14.13.-), no gene assigned.
- 2-Octaprenyl-6-methoxy-1,4-benzoquinone + S-Adenosyl-L-methionine => 2-Octaprenyl-3-methyl-6-methoxy-1,4-benzoquinone + S-Adenosyl-homocysteine + H+ in the cytosol. rxn03397_c0 (EC 2.1.1.201), encoded by UQF80023.1.
- NADPH + O2 + H+ + 2-Octaprenyl-3-methyl-6-methoxy-1,4-benzoquinone => 2-Octaprenyl-3-methyl-5-hydroxy-6-methoxy-1,4-benzoquinone + H2O + NADP in the cytosol. 2-Octaprenyl-3-methyl-6-methoxy-1,4-benzoquinone ,NADPH2:oxygen oxidoreductase (EC 1.14.13.-), no gene assigned.

Genes: UQF80023.1, UQF80122.1, UQF80020.1, UQF80018.1, UQF79970.1, UQF80022.1, UQF80019.1